Cardiolipin Biosynthesis CL(a-15:0/i-15:0/20:0/20:0) (PW411496)

Organism: Homo sapiens
Category: Metabolic

Description:
Cardiolipin (CL) is an important component of the inner mitochondrial membrane where it constitutes about 20% of the total lipid composition. It is essential for the optimal function of numerous enzymes that are involved in mitochondrial energy metabolism (Wikipedia). Cardiolipin biosynthesis occurs mainly in the mitochondria, but there also exists an alternative synthesis route for CDP-diacylglycerol that takes place in the endoplasmic reticulum. This second route may supplement this pathway. All membrane-localized enzymes are coloured dark green in the image. First, dihydroxyacetone phosphate (or glycerone phosphate) from glycolysis is used by the cytosolic enzyme glycerol-3-phosphate dehydrogenase [NAD(+)] to synthesize sn-glycerol 3-phosphate. Second, the mitochondrial outer membrane enzyme glycerol-3-phosphate acyltransferase esterifies an acyl-group to the sn-1 position of sn-glycerol 3-phosphate to form 1-acyl-sn-glycerol 3-phosphate (lysophosphatidic acid or LPA). Third, the enzyme 1-acyl-sn-glycerol-3-phosphate acyltransferase converts LPA into phosphatidic acid (PA or 1,2-diacyl-sn-glycerol 3-phosphate) by esterifying an acyl-group to the sn-2 position of the glycerol backbone. PA is then transferred to the inner mitochondrial membrane to continue cardiolipin synthesis. Fourth, magnesium-dependent phosphatidate cytidylyltransferase catalyzes the conversion of PA into CDP-diacylglycerol. Fifth, CDP-diacylglycerol--glycerol-3-phosphate 3-phosphatidyltransferase synthesizes phosphatidylglycerophosphate (PGP). Sixth, phosphatidylglycerophosphatase and protein-tyrosine phosphatase dephosphorylates PGP to form phosphatidylglycerol (PG). Last, cardiolipin synthase catalyzes the synthesis of cardiolipin by transferring a phosphatidyl group from a second CDP-diacylglycerol to PG. It requires a divalent metal cation cofactor.

Reactions among these elements:
1. Dihydroxyacetone phosphate + NADH => Glycerol 3-phosphate + NAD; enzyme: Glycerol-3-phosphate dehydrogenase [NAD(+)], cytoplasmic (GPD1)

Proteins:
Glycerol-3-phosphate dehydrogenase [NAD(+)], cytoplasmic (GPD1, P21695); 1-Acyl-sn-glycerol-3-phosphate acyltransferase epsilon (AGPAT5, Q9NUQ2); Phosphatidate cytidylyltransferase 2 (CDS2, O95674); CDP-diacylglycerol--glycerol-3-phosphate 3-phosphatidyltransferase, mitochondrial (PGS1, Q32NB8); Phosphatidylglycerophosphatase and protein-tyrosine phosphatase 1 (PTPMT1, Q8WUK0); Cardiolipin synthase (CRLS1, Q9UJA2); Glycerol-3-phosphate acyltransferase

Genes in the diagram:
GPAM

Metabolites:
Anteisopentadecanoyl-CoA; CDP-DG(20:0/20:0); CDP-DG(a-15:0/i-15:0); Coenzyme A; Cytidine monophosphate; Cytidine triphosphate; Dihydroxyacetone phosphate; Glycerol 3-phosphate; Hydrogen Ion; Isopentadecanoyl-CoA; NAD; NADH; PG(16:0/16:0); Phosphate; Pyrophosphate; Water

References:
PMID 16678169, PMID 21173190, PMID 22409430, PMID 16460752